One subsystem of HOT1A3_2OrMore_gapfill_model_SEED_model (wosnat/HOT1A3-model), a genome-scale metabolic model of an organism or community that the file does not name: 10 reactions and 19 genes.
The model file names no subsystems; reactions are grouped by the subsystem or pathway that their identifiers have in BiGG, VMH, KEGG or MetaCyc, so a group may be only a fragment of its pathway.

- H2O + TSST + 2'-Deoxyribonucleoside diphosphate ⇌ TSH + Ribonucleoside diphosphate in the cytosol_0. 2 deoxyribonucleoside diphosphate trypanothione disulfide 2 oxidoreductase (EC 1.17.4.1), encoded by ACZ81_RS10705.
- NADP + Isocitrate ⇌ NADPH + CO2 + 2-Oxoglutarate in the cytosol_0. Isocitrate:NADP+ oxidoreductase (decarboxylating) (EC 1.1.1.42), encoded by ACZ81_RS04740 or ACZ81_RS09200.
- 2 H2O + ATP + 5-Oxoproline → ADP + Phosphate + L-Glutamate + H+ in the cytosol_0. 5 oxo L proline amidohydrolase ATP hydrolysing (EC 3.5.2.9), encoded by ACZ81_RS11200 or ACZ81_RS11195.
- ATP + L-Glutamate + L-Cysteine → ADP + Phosphate + H+ + gamma-Glutamylcysteine in the cytosol_0. L-Glutamate:L-cysteine gamma-ligase (ADP-forming) (EC 6.3.2.2), encoded by ACZ81_RS05835.
- ATP + Glycine + gamma-Glutamylcysteine → ADP + Phosphate + GSH + H+ in the cytosol_0. gamma-L-Glutamyl-L-cysteine:glycine ligase (ADP-forming) (EC 6.3.2.3), encoded by ACZ81_RS14915.
- H2O2 + 2 GSH → 2 H2O + Oxidized glutathione in the cytosol_0. Glutathione:hydrogen-peroxide oxidoreductase (EC 1.11.1.9), encoded by ACZ81_RS11035 or ACZ81_RS09940.
- NADP + 2 GSH ⇌ NADPH + H+ + Oxidized glutathione in the cytosol_0. glutathione:NADP+ oxidoreductase (EC 1.6.4.2, 1.8.1.7), encoded by ACZ81_RS17550.
- H2O + GSH ⇌ L-Glutamate + Cys-Gly in the cytosol_0. glutathione gamma glutamylaminopeptidase (EC 2.3.2.2, 3.4.19.13), encoded by ACZ81_RS01825 or ACZ81_RS11015 or ACZ81_RS02395.
- H2O + Cys-Gly ⇌ Glycine + L-Cysteine in the cytosol_0. L cysteinylglycine dipeptidase (EC 3.4.11.1, 3.4.11.2, 3.4.11.23), encoded by ACZ81_RS04825 or ACZ81_RS11945 or ACZ81_RS17795 or ACZ81_RS15925 or ACZ81_RS15625 or ACZ81_RS10220.
- GSH + L-Amino acid ⇌ Cys-Gly + (5-L-Glutamyl)-L-amino acid in the cytosol_0. glutathione L amino acid 5 glutamyltransferase (EC 2.3.2.2), encoded by ACZ81_RS01825 or ACZ81_RS11015 or ACZ81_RS02395.

Subsystem: Glutathione metabolism